One subsystem of TRUNC_070 (petemeng/metagenomics-best-practices), a genome-scale metabolic model of an organism or community that the file does not name: 8 reactions and 3 genes.

1. ATP:NAD+ 2'-phosphotransferase, EC 2.7.1.23
   ATP + NAD → H+ + ADP + NADP  (cytosol)
   Genes: TRUNC_070__k141_50134_44
   KEGG R00104; MetaNetX MNXR101882

2. NADPH:NAD+ oxidoreductase (B-specific), EC 7.1.1.1
   NAD + NADPH ⇌ NADP + NADH  (cytosol)
   Genes: TRUNC_070__k141_16170_35 and TRUNC_070__k141_16170_37
   KEGG R00112; MetaNetX MNXR101898

3. NAD(P) transhydrogenase (periplasm), EC 7.1.1.1
   NADP [cytosol] + NADH [cytosol] + 2 H+ [extracellular space] → 2 H+ [cytosol] + NAD [cytosol] + NADPH [cytosol]
   Genes: TRUNC_070__k141_16170_35 and TRUNC_070__k141_16170_37

4. NAD kinase (GTP), EC 2.7.1.23
   NAD + GTP → H+ + NADP + GDP  (cytosol)
   Genes: TRUNC_070__k141_50134_44

5. NAD kinase (dATP), EC 2.7.1.23
   NAD + dATP → H+ + NADP + dADP  (cytosol)
   Genes: TRUNC_070__k141_50134_44

6. NAD kinase (dGTP), EC 2.7.1.23
   NAD + dGTP → H+ + NADP + dGDP  (cytosol)
   Genes: TRUNC_070__k141_50134_44

7. NAD kinase (dCTP), EC 2.7.1.23
   NAD + dCTP → H+ + NADP + dCDP  (cytosol)
   Genes: TRUNC_070__k141_50134_44

8. NAD kinase (dTTP), EC 2.7.1.23
   NAD + TTP → H+ + NADP + dTDP  (cytosol)
   Genes: TRUNC_070__k141_50134_44

Subsystem: NAD phosphorylation and transhydrogenation